One subsystem of Generated from BioCyc Pathway/Genome Database (SystemsBioinformatics/pub-data), a genome-scale metabolic model of Pseudomonas putida KT2440: 3 reactions and 2 genes.

reaction | equation | compartment | EC | gene rule | PMID
5-phospho-alpha-D-ribose 1,2-cyclic phosphate 2-phosphohydrolase (alpha-D-ribose 1,5-bisphosphate-forming) | 5-phospho-alpha-D-ribose 1,2-cyclic phosphate + H2O -> alpha-D-ribose 1,5-bisphosphate + H+ | CCO-CYTOSOL | 3.1.4.55 | - | -
ATP:ribose-1,5-bisphosphate phosphotransferase | alpha-D-ribose 1,5-bisphosphate + ATP -> 5-phospho-alpha-D-ribose 1-diphosphate + ADP | CCO-CYTOSOL | 2.7.4.23 | PP_4469 | -
Pyrophosphate phosphohydrolase | H2O + diphosphate -> 2 phosphate + H+ | CCO-CYTOSOL | 3.6.1.1 | PP_0538 | -

Subsystem: PWY-7805, PWY-7807